Pathway: Carbon metabolism - Triplophysa rosa
KEGG pathway tros01200
Organism: Triplophysa rosa (Eukaryotes > Animals > Fishes > Cypriniformes)
Derived from the reference map by orthology, which does not show that the pathway is active here.
Class: Pathway map

Carbon metabolism is the most basic aspect of life. This map presents an overall view of central carbon metabolism, where the number of carbons is shown for each compound denoted by a circle, excluding a cofactor (CoA, CoM, THF, or THMPT) that is replaced by an asterisk. The map contains carbon utilization pathways of glycolysis (map00010), pentose phosphate pathway (map00030), and citrate cycle (map00020), and six known carbon fixation pathways (map00710 and map00720) as well as some pathways of methane metabolism (map00680). The six carbon fixation pathways are: (1) reductive pentose phosphate cycle (Calvin cycle) in plants and cyanobacteria that perform oxygenic photosynthesis, (2) reductive citrate cycle in photosynthetic green sulfur bacteria and some chemolithoautotrophs, (3) 3-hydroxypropionate bi-cycle in photosynthetic green nonsulfur bacteria, two variants of 4-hydroxybutyrate pathways in Crenarchaeota called (4) hydroxypropionate-hydroxybutyrate cycle and (5) dicarboxylate-hydroxybutyrate cycle, and (6) reductive acetyl-CoA pathway in methanogenic bacteria.

[Pentose phosphate pathway (Pentose phosphate cycle) (module M00004, complete in this genome)]
1. beta-D-Glucose 6-phosphate => D-Glucono-1,5-lactone 6-phosphate. beta-D-Glucose 6-phosphate + NADP+ <=> D-Glucono-1,5-lactone 6-phosphate + NADPH + H+ (R02736, EC 1.1.1.363, 1.1.1.49). Catalysed by glucose-6-phosphate 1-dehydrogenase: g6pd (130545255); hexose-6-phosphate dehydrogenase: h6pd (130556666). Alternatively: beta-D-Glucose 6-phosphate + NAD+ <=> D-Glucono-1,5-lactone 6-phosphate + NADH + H+ (R10907, EC 1.1.1.363). Catalysed by glucose-6-phosphate 1-dehydrogenase: g6pd.
2. D-Glucono-1,5-lactone 6-phosphate => 6-Phospho-D-gluconate. D-Glucono-1,5-lactone 6-phosphate + H2O <=> 6-Phospho-D-gluconate (R02035, EC 3.1.1.31). Catalysed by 6-phosphogluconolactonase: pgls (130562164); hexose-6-phosphate dehydrogenase: h6pd.
3. 6-Phospho-D-gluconate => D-Ribulose 5-phosphate. 6-Phospho-D-gluconate + NADP+ <=> D-Ribulose 5-phosphate + CO2 + NADPH + H+ (R01528, EC 1.1.1.44). Catalysed by 6-phosphogluconate dehydrogenase: pgd (130545531). Alternatively: 6-Phospho-D-gluconate + NAD+ <=> D-Ribulose 5-phosphate + CO2 + NADH + H+ (R10221, EC 1.1.1.343). Catalysed by 6-phosphogluconate dehydrogenase: pgd.
4. D-Ribulose 5-phosphate <=> D-Xylulose 5-phosphate (R01529, EC 5.1.3.1). Catalysed by ribulose-phosphate 3-epimerase: rpe (130556200).
5. From the product of step 3: D-Ribulose 5-phosphate <=> D-Ribose 5-phosphate. D-Ribose 5-phosphate <=> D-Ribulose 5-phosphate (R01056, EC 5.3.1.6). Catalysed by ribose 5-phosphate isomerase A: rpia (130558938).
6. D-Ribose 5-phosphate + D-Xylulose 5-phosphate <=> Sedoheptulose 7-phosphate + D-Glyceraldehyde 3-phosphate. Sedoheptulose 7-phosphate + D-Glyceraldehyde 3-phosphate <=> D-Ribose 5-phosphate + D-Xylulose 5-phosphate (R01641, EC 2.2.1.1). Catalysed by transketolase: tkta (130571542), tktb (130571933).
7. Sedoheptulose 7-phosphate + D-Glyceraldehyde 3-phosphate <=> D-Erythrose 4-phosphate + D-Fructose 6-phosphate (R08575, EC 2.2.1.2). Catalysed by transaldolase: taldo1 (130563140).
8. D-Erythrose 4-phosphate + D-Xylulose 5-phosphate <=> D-Fructose 6-phosphate + D-Glyceraldehyde 3-phosphate. D-Fructose 6-phosphate + D-Glyceraldehyde 3-phosphate <=> D-Erythrose 4-phosphate + D-Xylulose 5-phosphate (R01067, EC 2.2.1.1). Catalysed by transketolase: tkta, tktb.
9. D-Fructose 6-phosphate <=> alpha-D-Glucose 6-phosphate. alpha-D-Glucose 6-phosphate <=> D-Fructose 6-phosphate (R13199, EC 5.3.1.9). Catalysed by glucose-6-phosphate isomerase: gpia (130550813), gpib (130563313).
10. alpha-D-Glucose 6-phosphate <=> beta-D-Glucose 6-phosphate (R02739, EC 5.3.1.9). Catalysed by glucose-6-phosphate isomerase: gpia, gpib.

[Glycolysis (Embden-Meyerhof pathway), glucose => pyruvate (module M00001, complete in this genome)]
1. alpha-D-Glucose => alpha-D-Glucose 6-phosphate. ATP + alpha-D-Glucose <=> ADP + alpha-D-Glucose 6-phosphate (R01786, EC 2.7.1.1, 2.7.1.2). Catalysed by hexokinase: hkdc1 (130558884), hk1 (130558885), hk2 (130568615); glucokinase: gck (130567946). Alternatively: alpha-D-Glucose + ADP <=> alpha-D-Glucose 6-phosphate + AMP (R09085, EC 2.7.1.147). Catalysed by ADP-dependent glucokinase: adpgk (130549663), adpgk2 (130560206).
2. alpha-D-Glucose 6-phosphate <=> D-Fructose 6-phosphate. Reaction R13199 (gpia, gpib), as in step 9 of module M00004.
3. D-Fructose 6-phosphate => D-Fructose 1,6-bisphosphate. ATP + D-Fructose 6-phosphate <=> ADP + D-Fructose 1,6-bisphosphate (R00756, EC 2.7.1.11). Catalysed by 6-phosphofructokinase 1: pfkma (130544894), pfkpa (130546769), 130554295, pfkla (130555426), pfkmb (130557196), pfklb (130571048).
4. D-Fructose 1,6-bisphosphate <=> Glycerone phosphate + D-Glyceraldehyde 3-phosphate (R01068, EC 4.1.2.13). Catalysed by fructose-bisphosphate aldolase, class I: aldoaa (130562078), aldob (130563683), aldoca (130564543), aldocb (130570189).
5. Glycerone phosphate <=> D-Glyceraldehyde 3-phosphate. D-Glyceraldehyde 3-phosphate <=> Glycerone phosphate (R01015, EC 5.3.1.1). Catalysed by triosephosphate isomerase (TIM): tpi1b (130558487), tpi1a (130566801).
6. D-Glyceraldehyde 3-phosphate <=> 3-Phospho-D-glyceroyl phosphate. D-Glyceraldehyde 3-phosphate + Orthophosphate + NAD+ <=> 3-Phospho-D-glyceroyl phosphate + NADH + H+ (R01061, EC 1.2.1.12). Catalysed by glyceraldehyde 3-phosphate dehydrogenase (phosphorylating): gapdh (130558078).
7. 3-Phospho-D-glyceroyl phosphate <=> 3-Phospho-D-glycerate. ATP + 3-Phospho-D-glycerate <=> ADP + 3-Phospho-D-glyceroyl phosphate (R01512, EC 2.7.2.3). Catalysed by phosphoglycerate kinase: pgk1 (130569790).
8. 3-Phospho-D-glycerate <=> 2-Phospho-D-glycerate. 2-Phospho-D-glycerate <=> 3-Phospho-D-glycerate (R01518, EC 5.4.2.11). Catalysed by 2,3-bisphosphoglycerate-dependent phosphoglycerate mutase: pgam1b (130549495), pgam1a (130559155), pgam2 (130570402).
9. 2-Phospho-D-glycerate <=> Phosphoenolpyruvate. 2-Phospho-D-glycerate <=> Phosphoenolpyruvate + H2O (R00658, EC 4.2.1.11). Catalysed by enolase 1/2/3: eno3 (130545425), eno1b (130556496), eno2 (130566790), eno1a (130572087); enolase 4: eno4 (130560676).
10. Phosphoenolpyruvate => Pyruvate. ATP + Pyruvate <=> ADP + Phosphoenolpyruvate (R00200, EC 2.7.1.40). Catalysed by pyruvate kinase: 130551590, pkmb (130552182), pkma (130562975).

[Citrate cycle (TCA cycle, Krebs cycle) (module M00009, complete in this genome)]
1. Acetyl-CoA + Oxaloacetate <=> Citrate. Citrate + CoA <=> Acetyl-CoA + H2O + Oxaloacetate (R00351, EC 2.3.3.1). Catalysed by citrate synthase: cs (130544906).
2. Citrate => Isocitrate. Citrate <=> cis-Aconitate + H2O (R01325, EC 4.2.1.3). Catalysed by aconitate hydratase: aco1 (130552391), aco2 (130569027). Then: Isocitrate <=> cis-Aconitate + H2O (R01900, EC 4.2.1.3). Catalysed by aconitate hydratase: aco1, aco2. Alternatively: Citrate <=> Isocitrate (R01324, EC 4.2.1.3). Catalysed by aconitate hydratase: aco1, aco2.
3. Isocitrate => 2-Oxoglutarate. Isocitrate + NADP+ <=> Oxalosuccinate + NADPH + H+ (R01899, EC 1.1.1.42). Catalysed by isocitrate dehydrogenase: idh1 (130555516), idh2 (130563111). Then: Oxalosuccinate <=> 2-Oxoglutarate + CO2 (R00268, EC 1.1.1.42). Catalysed by isocitrate dehydrogenase: idh1, idh2. Alternatively: Isocitrate + NADP+ <=> 2-Oxoglutarate + CO2 + NADPH + H+ (R00267, EC 1.1.1.42). Catalysed by isocitrate dehydrogenase: idh1, idh2. Alternatively: Isocitrate + NAD+ <=> 2-Oxoglutarate + CO2 + NADH + H+ (R00709, EC 1.1.1.41). Catalysed by isocitrate dehydrogenase (NAD+): idh3g (130544943), 130545147, idh3a (130551861), idh3b (130569990).
4. 2-Oxoglutarate + Enzyme N6-(lipoyl)lysine => [Dihydrolipoyllysine-residue succinyltransferase] S-succinyldihydrolipoyllysine. 2-Oxoglutarate + Thiamin diphosphate <=> 3-Carboxy-1-hydroxypropyl-ThPP + CO2 (R00621, EC 1.2.4.2). Catalysed by 2-oxoglutarate dehydrogenase E1 component: ogdhb (130546021), ogdhl (130559377), ogdha (130567613). Then: 3-Carboxy-1-hydroxypropyl-ThPP + Enzyme N6-(lipoyl)lysine <=> [Dihydrolipoyllysine-residue succinyltransferase] S-succinyldihydrolipoyllysine + Thiamin diphosphate (R03316, EC 1.2.4.2). Catalysed by 2-oxoglutarate dehydrogenase E1 component: ogdhb, ogdhl, ogdha. Alternatively: 2-Oxoglutarate + Enzyme N6-(lipoyl)lysine <=> [Dihydrolipoyllysine-residue succinyltransferase] S-succinyldihydrolipoyllysine + CO2 (R01700, EC 1.2.4.2). Catalysed by 2-oxoglutarate dehydrogenase E1 component: ogdhb, ogdhl, ogdha.
5. [Dihydrolipoyllysine-residue succinyltransferase] S-succinyldihydrolipoyllysine => Succinyl-CoA + Enzyme N6-(dihydrolipoyl)lysine. Succinyl-CoA + Enzyme N6-(dihydrolipoyl)lysine <=> CoA + [Dihydrolipoyllysine-residue succinyltransferase] S-succinyldihydrolipoyllysine (R02570, EC 2.3.1.61). Catalysed by 2-oxoglutarate dehydrogenase E2 component (dihydrolipoamide succinyltransferase): dlst (130560081).
6. Enzyme N6-(dihydrolipoyl)lysine => Enzyme N6-(lipoyl)lysine. Enzyme N6-(dihydrolipoyl)lysine + NAD+ <=> Enzyme N6-(lipoyl)lysine + NADH + H+ (R07618, EC 1.8.1.4). Catalysed by dihydrolipoyl dehydrogenase: dldh (130551749).
7. Succinyl-CoA <=> Succinate. GTP + Succinate + CoA <=> GDP + Orthophosphate + Succinyl-CoA (R00432, EC 6.2.1.4). Catalysed by succinyl-CoA synthetase alpha subunit: suclg1 (130552682); succinyl-CoA synthetase beta subunit: sucla2 (130557165), suclg2 (130571103). Alternatively: ITP + Succinate + CoA <=> IDP + Orthophosphate + Succinyl-CoA (R00727, EC 6.2.1.4). Catalysed by succinyl-CoA synthetase alpha subunit: suclg1; succinyl-CoA synthetase beta subunit: sucla2, suclg2.
8. Succinate <=> Fumarate. Quinone + Succinate <=> Hydroquinone + Fumarate (R02164, EC 1.3.5.1). Catalysed by succinate dehydrogenase (ubiquinone) flavoprotein subunit: sdha (130567461); succinate dehydrogenase (ubiquinone) iron-sulfur subunit: sdhb (130548789); succinate dehydrogenase (ubiquinone) cytochrome b560 subunit: sdhc (130555069); succinate dehydrogenase (ubiquinone) membrane anchor subunit: sdhdb (130565282).
9. Fumarate <=> (S)-Malate. (S)-Malate <=> Fumarate + H2O (R01082, EC 4.2.1.2). Catalysed by fumarate hydratase, class II: fh (130566251).
10. (S)-Malate <=> Oxaloacetate. (S)-Malate + NAD+ <=> Oxaloacetate + NADH + H+ (R00342, EC 1.1.1.37). Catalysed by malate dehydrogenase: mdh1aa (130553452), mdh1ab (130560574); malate dehydrogenase: mdh2 (130546071).

[Glycine cleavage system (module M00621, complete in this genome)]
1. Glycine + Lipoylprotein <=> [Protein]-S8-aminomethyldihydrolipoyllysine + CO2 (R03425, EC 1.4.4.2). Catalysed by glycine cleavage system P protein (glycine dehydrogenase): gldc (130564798).
2. [Protein]-S8-aminomethyldihydrolipoyllysine + Tetrahydrofolate <=> Dihydrolipoylprotein + 5,10-Methylenetetrahydrofolate + Ammonia (R04125, EC 2.1.2.10). Catalysed by glycine cleavage system T protein (aminomethyltransferase): amt (130567858).
3. Dihydrolipoylprotein => Lipoylprotein. Dihydrolipoylprotein + NAD+ <=> Lipoylprotein + NADH + H+ (R03815, EC 1.8.1.4). Catalysed by dihydrolipoyl dehydrogenase: dldh.
4. From the substrate of step 2: Glycine + Tetrahydrofolate => Ammonia + 5,10-Methylenetetrahydrofolate. Glycine + Tetrahydrofolate + NAD+ <=> 5,10-Methylenetetrahydrofolate + Ammonia + CO2 + NADH + H+ (R01221, EC 1.4.1.27). Catalysed by glycine cleavage system P protein (glycine dehydrogenase): gldc; dihydrolipoyl dehydrogenase: dldh; glycine cleavage system T protein (aminomethyltransferase): amt; glycine cleavage system H protein: gcshb (130561014), gcsha (130562906).

[Serine biosynthesis, glycerate-3P => serine (module M00020, complete in this genome)]
1. 3-Phospho-D-glycerate => 3-Phosphonooxypyruvate. 3-Phospho-D-glycerate + NAD+ <=> 3-Phosphonooxypyruvate + NADH + H+ (R01513, EC 1.1.1.95). Catalysed by D-3-phosphoglycerate dehydrogenase / 2-oxoglutarate reductase: phgdh (130555754), 130556151.
2. 3-Phosphonooxypyruvate => O-Phospho-L-serine. O-Phospho-L-serine + 2-Oxoglutarate <=> 3-Phosphonooxypyruvate + L-Glutamate (R04173, EC 2.6.1.52). Catalysed by phosphoserine aminotransferase: psat1 (130549710).
3. O-Phospho-L-serine => L-Serine. O-Phospho-L-serine + H2O <=> L-Serine + Orthophosphate (R00582, EC 3.1.3.3). Catalysed by phosphoserine phosphatase: psph (130564533).

[Propanoyl-CoA metabolism, propanoyl-CoA => succinyl-CoA (module M00741, complete in this genome)]
1. Propanoyl-CoA => (S)-Methylmalonyl-CoA. ATP + Propanoyl-CoA + HCO3- <=> ADP + Orthophosphate + (S)-Methylmalonyl-CoA (R01859, EC 6.4.1.3). Catalysed by propionyl-CoA carboxylase alpha subunit: pcca (130552576); propionyl-CoA carboxylase beta subunit: pccb (130554030).
2. (S)-Methylmalonyl-CoA => (R)-Methylmalonyl-CoA. (R)-Methylmalonyl-CoA <=> (S)-Methylmalonyl-CoA (R02765, EC 5.1.99.1). Catalysed by methylmalonyl-CoA/ethylmalonyl-CoA epimerase: mcee (130552668).
3. (R)-Methylmalonyl-CoA <=> Succinyl-CoA (R00833, EC 5.4.99.2). Catalysed by methylmalonyl-CoA mutase: mmut (130565490).

[Reductive pentose phosphate cycle (Calvin cycle) (module M00165, partly present)]
1. CO2 + D-Ribulose 1,5-bisphosphate => 3-Phospho-D-glycerate. Reaction R00024. No gene is listed for this step.
2. 3-Phospho-D-glycerate <=> 3-Phospho-D-glyceroyl phosphate. Reaction R01512 (pgk1), as in step 7 of module M00001.
3. 3-Phospho-D-glyceroyl phosphate <=> D-Glyceraldehyde 3-phosphate. Reaction R01061 (gapdh), as in step 6 of module M00001.
4. D-Glyceraldehyde 3-phosphate <=> Glycerone phosphate. Reaction R01015 (tpi1b, tpi1a), as in step 5 of module M00001.
5. D-Glyceraldehyde 3-phosphate + Glycerone phosphate <=> D-Fructose 1,6-bisphosphate. Reaction R01068 (aldoaa, aldob, aldoca, aldocb), as in step 4 of module M00001.
6. D-Fructose 1,6-bisphosphate => D-Fructose 6-phosphate. D-Fructose 1,6-bisphosphate + H2O <=> D-Fructose 6-phosphate + Orthophosphate (R00762, EC 3.1.3.11). Catalysed by fructose-1,6-bisphosphatase I: fbp1b (130546630), fbp1a (130569543), fbp2 (130572027).
7. D-Fructose 6-phosphate + D-Glyceraldehyde 3-phosphate <=> D-Erythrose 4-phosphate + D-Xylulose 5-phosphate. Reaction R01067 (tkta, tktb), as in step 8 of module M00004.
8. D-Erythrose 4-phosphate + Glycerone phosphate => Sedoheptulose 1,7-bisphosphate. Sedoheptulose 1,7-bisphosphate <=> Glycerone phosphate + D-Erythrose 4-phosphate (R01829, EC 4.1.2.13). Catalysed by fructose-bisphosphate aldolase, class I: aldoaa, aldob, aldoca, aldocb.
9. From the product of step 7: D-Erythrose 4-phosphate + D-Fructose 6-phosphate <=> Sedoheptulose 7-phosphate + D-Glyceraldehyde 3-phosphate. Reaction R08575 (taldo1), as in step 7 of module M00004.
10. From the product of step 8: Sedoheptulose 1,7-bisphosphate => Sedoheptulose 7-phosphate. Reaction R01845. No gene is listed for this step.
11. Sedoheptulose 7-phosphate + D-Glyceraldehyde 3-phosphate <=> D-Ribose 5-phosphate + D-Xylulose 5-phosphate. Reaction R01641 (tkta, tktb), as in step 6 of module M00004.
12. D-Ribose 5-phosphate <=> D-Ribulose 5-phosphate. Reaction R01056 (rpia), as in step 5 of module M00004.
13. From the product of step 11: D-Xylulose 5-phosphate <=> D-Ribulose 5-phosphate. Reaction R01529 (rpe), as in step 4 of module M00004.
14. D-Ribulose 5-phosphate => D-Ribulose 1,5-bisphosphate. Reaction R01523. No gene is listed for this step.

[Photorespiration (module M00532, partly present)]
1. D-Ribulose 1,5-bisphosphate => 2-Phosphoglycolate + 3-Phospho-D-glycerate. Reaction R03140. No gene is listed for this step.
2. 2-Phosphoglycolate => Glycolate. 2-Phosphoglycolate + H2O <=> Glycolate + Orthophosphate (R01334, EC 3.1.3.18). Catalysed by phosphoglycolate phosphatase: pgp (130568850).
3. Glycolate + Oxygen <=> Glyoxylate + Hydrogen peroxide (R00475, EC 1.1.3.15). Catalysed by (S)-2-hydroxy-acid oxidase: hao2 (130555871), hao1 (130560374).
4. Hydrogen peroxide => Oxygen. 2 Hydrogen peroxide <=> Oxygen + 2 H2O (R00009, EC 1.11.1.6). Catalysed by catalase: 130552052, 130552079.
5. From the product of step 3: Glyoxylate + L-Glutamate => 2-Oxoglutarate + Glycine. Glycine + 2-Oxoglutarate <=> Glyoxylate + L-Glutamate (R00372, EC 2.6.1.44). Catalysed by alanine-glyoxylate transaminase / (R)-3-amino-2-methylpropionate-pyruvate transaminase: agxt2 (130570453); alanine-glyoxylate transaminase / serine-glyoxylate transaminase / serine-pyruvate transaminase: agxta (130551094), agxtb (130554847).
* Alternative to step 5: Glyoxylate => Glycine. L-Alanine + Glyoxylate <=> Pyruvate + Glycine (R00369, EC 2.6.1.44). Catalysed by alanine-glyoxylate transaminase / (R)-3-amino-2-methylpropionate-pyruvate transaminase: agxt2; alanine-glyoxylate transaminase / serine-glyoxylate transaminase / serine-pyruvate transaminase: agxta, agxtb.
6. Glycine => L-Serine. 5,10-Methylenetetrahydrofolate + Glycine + H2O <=> Tetrahydrofolate + L-Serine (R00945, EC 2.1.2.1). Catalysed by glycine hydroxymethyltransferase: 130548559, shmt2 (130557181), shmt1 (130561587).
7. L-Serine + Glyoxylate <=> Hydroxypyruvate + Glycine (R00588, EC 2.6.1.45). Catalysed by alanine-glyoxylate transaminase / serine-glyoxylate transaminase / serine-pyruvate transaminase: agxta, agxtb.
8. Hydroxypyruvate => D-Glycerate. Reaction R01388 or R01392. No gene is listed for this step.
9. D-Glycerate => 3-Phospho-D-glycerate. Reaction R01514. No gene is listed for this step.
10. From the product of step 7: Glycine => Ammonia. Reaction R01221 (gldc, dldh, amt, gcshb, gcsha), as in step 4 of module M00621.

[Malonate semialdehyde pathway, propanoyl-CoA => acetyl-CoA (module M00013, partly present)]
1. Propanoyl-CoA => Propenoyl-CoA. Electron-transferring flavoprotein + Propanoyl-CoA <=> Reduced electron-transferring flavoprotein + Propenoyl-CoA (R04432, EC 1.3.8.1). Catalysed by butyryl-CoA dehydrogenase: acads (130546270). Alternatively: Propanoyl-CoA + Oxygen <=> Propenoyl-CoA + Hydrogen peroxide (R12356, EC 1.3.3.6). Catalysed by acyl-CoA oxidase: acox3 (130554430), acox1 (130559055).
2. Propenoyl-CoA => 3-Hydroxypropionyl-CoA. 3-Hydroxypropionyl-CoA <=> Propenoyl-CoA + H2O (R03045, EC 4.2.1.17). Catalysed by enoyl-CoA hydratase: echs1 (130559179).
3. 3-Hydroxypropionyl-CoA => 3-Hydroxypropanoate. 3-Hydroxypropanoate + CoA <=> 3-Hydroxypropionyl-CoA + H2O (R03158, EC 3.1.2.4). Catalysed by 3-hydroxyisobutyryl-CoA hydrolase: hibch (130555595).
4. 3-Hydroxypropanoate => 3-Oxopropanoate. Reaction R01608. No gene is listed for this step.
5. 3-Oxopropanoate => Acetyl-CoA. 3-Oxopropanoate + CoA + NAD+ <=> Acetyl-CoA + CO2 + NADH + H+ (R00705, EC 1.2.1.18, 1.2.1.27). Catalysed by malonate-semialdehyde dehydrogenase (acetylating) / methylmalonate-semialdehyde dehydrogenase: aldh6a1 (130560618). Alternatively: 3-Oxopropanoate + CoA + NADP+ <=> Acetyl-CoA + CO2 + NADPH + H+ (R00706, EC 1.2.1.18). Catalysed by malonate-semialdehyde dehydrogenase (acetylating) / methylmalonate-semialdehyde dehydrogenase: aldh6a1.

[C4-dicarboxylic acid cycle, NAD - malic enzyme type (module M00171, partly present)]
1. Phosphoenolpyruvate => Oxaloacetate. Reaction R00345. No gene is listed for this step.
2. Oxaloacetate <=> L-Aspartate. L-Aspartate + 2-Oxoglutarate <=> Oxaloacetate + L-Glutamate (R00355, EC 2.6.1.1). Catalysed by aspartate aminotransferase, cytoplasmic: got1 (130559666), got1l1 (130568332); aspartate aminotransferase, mitochondrial: got2b (130559128), got2a (130563059).
3. L-Aspartate <=> Oxaloacetate. Reaction R00355 (got1, got1l1, got2b, got2a), as in step 2 of module M00171.
4. Oxaloacetate <=> (S)-Malate. Reaction R00342 (mdh1aa, mdh1ab, mdh2), as in step 10 of module M00009.
5. (S)-Malate <=> Pyruvate. (S)-Malate + NAD+ <=> Pyruvate + CO2 + NADH + H+ (R00214, EC 1.1.1.38). Catalysed by malate dehydrogenase (oxaloacetate-decarboxylating): me2 (130571501).
6. Pyruvate <=> L-Alanine. L-Alanine + 2-Oxoglutarate <=> Pyruvate + L-Glutamate (R00258, EC 2.6.1.2). Catalysed by alanine transaminase: gptl (130550933), 130554353, gpt (130554666), gpt2 (130558544), si:ch211-217a12.1 (130569114).
7. L-Alanine <=> Pyruvate. Reaction R00258 (gptl, 130554353, gpt, gpt2, si:ch211-217a12.1), as in step 6 of module M00171.
8. Pyruvate => Phosphoenolpyruvate. Reaction R00206. No gene is listed for this step.

[Further reactions]
* Crotonoyl-CoA <=> (S)-3-Hydroxybutanoyl-CoA. (S)-3-Hydroxybutanoyl-CoA <=> Crotonoyl-CoA + H2O (R03026, EC 4.2.1.17). Catalysed by enoyl-CoA hydratase: echs1.
* Acetoacetyl-CoA <=> Acetyl-CoA. 2 Acetyl-CoA <=> CoA + Acetoacetyl-CoA (R00238, EC 2.3.1.9). Catalysed by acetyl-CoA C-acetyltransferase: acat1 (130546531), acat2 (130566407).
* (2S)-Ethylmalonyl-CoA <=> (2R)-Ethylmalonyl-CoA (R09979, EC 5.1.99.1). Catalysed by methylmalonyl-CoA/ethylmalonyl-CoA epimerase: mcee.
* Pyruvate => Oxaloacetate. ATP + Pyruvate + HCO3- <=> ADP + Orthophosphate + Oxaloacetate (R00344, EC 6.4.1.1). Catalysed by pyruvate carboxylase: 130549411, pcxa (130569918).
* D-Glycerate => 2-Phospho-D-glycerate. D-Glycerate + ATP <=> 2-Phospho-D-glycerate + ADP (R08572, EC 2.7.1.165). Catalysed by glycerate 2-kinase: glyctk (130556757).
* Acetate => Acetyl-CoA. ATP + Acetate + CoA <=> AMP + Diphosphate + Acetyl-CoA (R00235, EC 6.2.1.1). Catalysed by acetyl-CoA synthetase: acss2 (130545043), acss2l (130554851), acss1 (130559941).
* Glycerone => Glycerone phosphate. ATP + Glycerone <=> ADP + Glycerone phosphate (R01011, EC 2.7.1.29). Catalysed by triose/dihydroxyacetone kinase / FAD-AMP lyase (cyclizing): tkfc (130561256).
* (S)-Malate <=> Pyruvate + CO2. (S)-Malate + NADP+ <=> Pyruvate + CO2 + NADPH + H+ (R00216, EC 1.1.1.40). Catalysed by malate dehydrogenase (oxaloacetate-decarboxylating)(NADP+): me3 (130556086), me1 (130557997).
* D-Ribose 5-phosphate <=> 5-Phospho-alpha-D-ribose 1-diphosphate. ATP + D-Ribose 5-phosphate <=> AMP + 5-Phospho-alpha-D-ribose 1-diphosphate (R01049, EC 2.7.6.1). Catalysed by ribose-phosphate pyrophosphokinase: prps1a (130548278), prps1b (130551229).
* 2-Oxoglutarate <=> L-Glutamate. L-Glutamate + NADP+ + H2O <=> 2-Oxoglutarate + Ammonia + NADPH + H+ (R00248, EC 1.4.1.3). Catalysed by glutamate dehydrogenase (NAD(P)+): glud1a (130559362), glud1b (130568816).
* Pyruvate => Acetyl-CoA. Pyruvate + CoA + NAD+ <=> Acetyl-CoA + CO2 + NADH + H+ (R00209, EC 1.2.1.104). Catalysed by pyruvate dehydrogenase E1 component subunit alpha: pdha1a (130547986); pyruvate dehydrogenase E1 component subunit beta: pdhb (130548790); dihydrolipoyl dehydrogenase: dldh; pyruvate dehydrogenase E2 component (dihydrolipoyllysine-residue acetyltransferase): dlat (130570043).
* Butanoyl-CoA => Crotonoyl-CoA. Butanoyl-CoA + FAD <=> FADH2 + Crotonoyl-CoA (R01175, EC 1.3.3.6, 1.3.8.1). Catalysed by acyl-CoA oxidase: acox3, acox1; butyryl-CoA dehydrogenase: acads.
* 2-Oxoglutarate => Succinyl-CoA. 2-Oxoglutarate + CoA + NAD+ <=> Succinyl-CoA + CO2 + NADH + H+ (R08549, EC 1.2.1.105). Catalysed by 2-oxoglutarate dehydrogenase E1 component: ogdhb, ogdhl, ogdha; dihydrolipoyl dehydrogenase: dldh; 2-oxoglutarate dehydrogenase E2 component (dihydrolipoamide succinyltransferase): dlst.
* alpha-D-Glucose 6-phosphate <=> beta-D-Fructose 6-phosphate (R02740, EC 5.3.1.9). Catalysed by glucose-6-phosphate isomerase: gpia, gpib.
* L-Serine => Ammonia + Pyruvate. L-Serine <=> Pyruvate + Ammonia (R00220, EC 4.3.1.17, 4.3.1.19). Catalysed by threonine dehydratase: 130559384; L-serine/L-threonine ammonia-lyase: 130560317, sdsl (130560362).
* Formaldehyde => Formate. S-Formylglutathione + H2O <=> Formate + Glutathione (R00527, EC 3.1.2.12). Catalysed by S-formylglutathione hydrolase: esd (130555256).
* Formaldehyde => Formate. S-(Hydroxymethyl)glutathione + NAD+ <=> S-Formylglutathione + NADH + H+ (R06983, EC 1.1.1.284). Catalysed by S-(hydroxymethyl)glutathione dehydrogenase / alcohol dehydrogenase: 130559013, adh5 (130563927), 130563971, 130563972.
* D-Glucono-1,5-lactone => D-Gluconic acid. D-Glucono-1,5-lactone + H2O <=> D-Gluconic acid (R01519, EC 3.1.1.17). Catalysed by gluconolactonase: 130557305.

[Modules complete in this genome]
* Serine biosynthesis, glycerate-3P => serine (M00020)
* Citrate cycle, first carbon oxidation, oxaloacetate => 2-oxoglutarate (M00010)
* Citrate cycle, second carbon oxidation, 2-oxoglutarate => oxaloacetate (M00011)
* Glycolysis, core module involving three-carbon compounds (M00002)
* Pentose phosphate pathway (Pentose phosphate cycle) (M00004)
* PRPP biosynthesis, ribose-5P => PRPP (M00005)
* Pentose phosphate pathway, oxidative phase, glucose-6P => ribulose-5P (M00006)
* Glycolysis (Embden-Meyerhof pathway), glucose => pyruvate (M00001)
* Pentose phosphate pathway, non-oxidative phase, fructose-6P => ribose-5P (M00007)
* Citrate cycle (TCA cycle, Krebs cycle) (M00009)
* Propanoyl-CoA metabolism, propanoyl-CoA => succinyl-CoA (M00741)
* Glycine cleavage system (M00621)
* Pyruvate oxidation, pyruvate => acetyl-CoA (M00307)
